One subsystem of Generated by homology with MetaCyc database (JunGeng/Microbiota-D3), a genome-scale metabolic model of Amedibacillus dolichus DSM 3991: 3 reactions and 4 genes.

1. phosphoribosylaminemdashglycine ligase;phosphoribosylglycinamidine synthetase;phosphoribosylglycinamide ligase, EC 6.3.4.13
   5-phospho-beta-D-ribosylamine + ATP + glycine => N1-(5-phospho-beta-D-ribosyl)glycinamide + ADP + H+ + phosphate  (system)
   Genes: purD or purN

2. phosphoribosylformylglycinamidine cyclo-ligase;phosphoribosylformylglycinamide cyclo-ligase;phosphoribosylaminoimidazole synthetase, EC 6.3.3.1
   2-(formamido)-N1-(5-phospho-beta-D-ribosyl)acetamidine + ATP => 5-amino-1-(5-phospho-beta-D-ribosyl)imidazole + ADP + H+ + phosphate  (system)
   Genes: purM or purN

3. amidophosphoribosyltransferase;phosphoribosylpyrophosphate amidotransferase, EC 2.4.2.14
   5-phospho-beta-D-ribosylamine + L-glutamate + diphosphate <=> L-glutamine + 5-phospho-alpha-D-ribose 1-diphosphate + H2O  (system)
   Genes: purF

Subsystem: superpathway of 5-aminoimidazole ribonucleotide biosynthesis